AGORA2 Staphylococcus epidermidis VCU065: Phenylalanine metabolism
Organism: Staphylococcus epidermidis VCU065
13 reactions and 14 genes.

reaction | equation | compartment | EC | gene rule | PMID
3-deoxy-D-arabino-heptulosonate 7-phosphate synthetase | D-Erythrose 4-phosphate + H2O + Phosphoenolpyruvate -> 2-Dehydro-3-deoxy-D-arabino-heptonate 7-phosphate + phosphate | cytosol | 4.1.2.15 | unknown genes and SEVCU065_RS04710 | -
3-dehydroquinate synthase | 2-Dehydro-3-deoxy-D-arabino-heptonate 7-phosphate -> 3-Dehydroquinate + phosphate | cytosol | 4.2.3.4 | SEVCU065_RS06895 or aroB [WP_001831320.1] | -
3-dehydroquinate dehydratase, irreversible | 3-Dehydroquinate -> 3-Dehydroshikimate + H2O | cytosol | 4.2.1.10 | SEVCU065_RS05325 | -
shikimate dehydrogenase | 3-Dehydroshikimate + H+ + NADPH <-> NADP+ + Shikimate | cytosol | 1.1.1.25 | SEVCU065_RS07850 or aroE [WP_001831091.1] | -
shikimate kinase | ATP + Shikimate -> ADP + H+ + Shikimate 5-phosphate | cytosol | 2.7.1.71 | 904324.3.850_1.peg | -
3-phosphoshikimate 1-carboxyvinyltransferase | Phosphoenolpyruvate + Shikimate 5-phosphate <-> 5-O-(1-Carboxyvinyl)-3-phosphoshikimate + phosphate | cytosol | 2.5.1.19 | 904324.3.978_6.peg | -
chorismate synthase | 5-O-(1-Carboxyvinyl)-3-phosphoshikimate -> chorismate + phosphate | cytosol | 4.2.3.5 | 904324.3.980.peg | -
chorismate mutase | chorismate -> Prephenate | cytosol | 5.4.99.5 | 904324.3.1427_10.peg | -
L-arogenate:2-oxoglutarate aminotransferase | L-Arogenate + Oxaloacetate <-> L-aspartate + Prephenate | cytosol | 2.6.1.57 | 904324.3.1703_21.peg | -
prephenate dehydratase | H+ + Prephenate -> CO2 + H2O + keto-phenylpyruvate | cytosol | 4.2.1.51 | 904324.3.1674_13.peg | -
D-Phenylalanine:2-oxoglutarate aminotransferase | 2-Oxoglutarate + D-Phenylalanine <-> D-Glutamate + keto-phenylpyruvate | cytosol | - | dat [WP_001830829.1] | -
Phenylalanine Transaminase | 2-Oxoglutarate + L-phenylalanine <-> L-glutamate + keto-phenylpyruvate | cytosol | 2.6.1.1, 2.6.1.42, 2.6.1.5, 2.6.1.57, 2.6.1.58, 2.6.1.9 | 904324.3.1703_21.peg | -
2-oxopent-4-enoate hydratase | H2O + 2-Oxopent-4-enoate -> 4-Hydroxy-2-oxopentanoate | cytosol | 4.2.1.80 | WP_002485218.1 | -

Genes: 904324.3.1427_10.peg, 904324.3.980.peg, SEVCU065_RS04710, SEVCU065_RS06895, aroB, SEVCU065_RS05325, 904324.3.1703_21.peg, WP_002485218.1, dat, 904324.3.1674_13.peg, 904324.3.978_6.peg, SEVCU065_RS07850, aroE, 904324.3.850_1.peg